Reactions with no subsystem in Lachnospiraceae bacterium 5_1_63FAA
Subsystem of MegaModel for ASV00074;seqs=453649;samples=728 from 1 members (ModelSEED/MicrobiomeNotebooks), a genome-scale metabolic model of Lachnospiraceae bacterium 5_1_63FAA. It holds 7 reactions and 8 genes.

reaction | equation | compartment | EC | gene rule | PMID
O-Acetyl-L-homoserine acetate-lyase | Reduced thioredoxin + thiosulfate(2-) + O-Acetyl-L-homoserine ⇌ Sulfite + Oxidized thioredoxin + Acetate + H+ + L-homocysteine | cytosol | 2.5.1.49 | 658089.3.peg.2762 or 658089.3.peg.741 | -
4-carboxymuconolactone decarboxylase | 2-Carboxy-2,5-dihydro-5-oxofuran-2-acetate + H+ → 5-Oxo-4,5-dihydrofuran-2-acetate + CO2 | cytosol | 4.1.1.44 | 658089.3.peg.221 | -
(2R,3S)-3-methylmalate:NAD+ oxidoreductase | D-erythro-3-Methylmalate + NAD+ → 2-Oxobutanoate + CO2 + NADH | cytosol | - | 658089.3.27.peg | -
Stearoyl-glycerol-3-phosphate O-acyltransferase | Glycerol 3-phosphate + Stearoyl-CoA (n-C18:0CoA) → 1-octadecanoyl-sn-glycerol 3-phosphate + CoA | cytosol | - | 658089.3.peg.1720 and 658089.3.peg.1831 | -
ATP:(R)-Glycerate 3-Phosphotransferase Ec:2.7.1.31 | D-glycerate + ATP → 3-Phospho-D-glycerate + ADP + H+ | cytosol | 2.7.1.31 | 658089.3.peg.1135 | -
Formamidopyrimidine Nucleoside Triphosphate 7, 8-8, 9-Dihydrolase | Formamidopyrimidine nucleoside triphosphate + H2O → 2,5-Diaminopyrimidine nucleoside triphosphate + Formate + H+ | cytosol | 3.5.4.16 | 658089.3.peg.1676 | -
biomass525 | 0.0078094 acyl carrier protein + 0.092476 Peptidoglycan polymer (n subunits) + 0.50006 L-alanine + 0.0078094 S-Adenosyl-L-methionine + 0.28827 L-arginine + 0.23468 L-asparagine + 0.23468 L-aspartate + 40.1701 ATP + 0.0078094 calcium(2+) + 0.0078094 Chloride + 0.0078094 CoA + 0.0078094 Co2+ + 0.12988 CTP + 0.0078094 Cu2+ + 0.08898 L-cysteine + 0.011747 dATP + 0.011747 dCTP + 0.011747 dGTP + DNA replication + 0.011747 dTTP + 0.0078094 FAD + 0.0078094 Fe2+ + 0.0078094 Fe3+ + 0.25601 L-glutamine + 0.25601 L-glutamate + 0.5958 Glycine + 0.001806 glycerol teichoic acid (n=45), linked, unsubstituted + 0.001806 glycerol teichoic acid (n=45), linked, D-ala substituted + 0.001806 glycerol teichoic acid (n=45), linked, glucose substituted + 0.2091 GTP + 34.7965 H2O + 0.092623 L-histidine + 0.28255 L-isoleucine + 0.0078094 potassium + 0.43866 L-leucine + 0.33355 L-lysine + 0.14934 L-methionine + 0.0078094 magnesium + 0.0078094 Mn2+ + 0.0078094 NAD+ + 0.0078094 NADP+ + 0.18056 L-phenylalanine + 0.21543 L-proline + Protein biosynthesis + 0.0078094 Pyridoxal 5-phosphate + 0.0078094 Riboflavin + RNA transcription + 0.2097 L-serine + 0.0078094 sulfate + 0.001885 minor teichoic acid (acetylgalactosamine glucose phosphate, n=30) + 0.24665 L-threonine + 0.055157 L-tryptophan + 0.13425 L-tyrosine + 0.092476 Undecaprenyl diphosphate + 0.14027 UTP + 0.4116 L-valine + 0.0078094 Zinc → 0.092476 Peptidoglycan polymer (n-1 subunits) + 40 ADP + 0.0078094 apoprotein + Produced biomass + 40 H+ + 39.9922 phosphate + 0.6024 Diphosphate | cytosol | - | - | -

Genes: 658089.3.peg.2762, 658089.3.peg.741, 658089.3.peg.221, 658089.3.27.peg, 658089.3.peg.1720, 658089.3.peg.1831, 658089.3.peg.1135, 658089.3.peg.1676